A KEGG organism pathway
Organism: Helicobacter pylori Puno135 (Prokaryotes > Bacteria > Campylobacterota > Helicobacter)
Genes are placed on KEGG's reference pathway by orthology. The organism may not use every step.

Reaction sequence 1
Step 1: Pimeloyl-[acyl-carrier protein] => 8-Amino-7-oxononanoate. Pimeloyl-[acyl-carrier protein] + L-Alanine <=> 8-Amino-7-oxononanoate + Acyl-carrier protein + CO2 (R10124, EC 2.3.1.47). Catalysed by 8-amino-7-oxononanoate synthase: HPPN135_02960.
Step 2: New starting compound: Pimeloyl-CoA => 8-Amino-7-oxononanoate. Pimeloyl-CoA + L-Alanine <=> 8-Amino-7-oxononanoate + CoA + CO2 (R03210, EC 2.3.1.47). Catalysed by 8-amino-7-oxononanoate synthase: HPPN135_02960.
Step 3: 8-Amino-7-oxononanoate => 7,8-Diaminononanoate. S-Adenosyl-L-methionine + 8-Amino-7-oxononanoate <=> S-Adenosyl-4-methylthio-2-oxobutanoate + 7,8-Diaminononanoate (R03231, EC 2.6.1.62). Catalysed by adenosylmethionine---8-amino-7-oxononanoate aminotransferase: HPPN135_04835.
Step 4: 7,8-Diaminononanoate => Dethiobiotin. ATP + 7,8-Diaminononanoate + CO2 <=> ADP + Orthophosphate + Dethiobiotin (R03182, EC 6.3.3.3). Catalysed by dethiobiotin synthetase: HPPN135_00140.
Step 5: Dethiobiotin => Biotin. Dethiobiotin + Sulfur donor + 2 S-Adenosyl-L-methionine + 2 e- + 2 H+ <=> Biotin + 2 L-Methionine + 2 5'-Deoxyadenosine (R01078, EC 2.8.1.6). Catalysed by biotin synthase: HPPN135_07100.

Reaction sequence 2 (genes listed for only part of it)
Step 1: Malonyl-[acyl-carrier protein] => Malonyl-[acp] methyl ester. S-Adenosyl-L-methionine + Malonyl-[acyl-carrier protein] <=> S-Adenosyl-L-homocysteine + Malonyl-[acp] methyl ester (R09543, EC 2.1.1.197). Catalysed by malonyl-CoA O-methyltransferase: HPPN135_06445.
Step 2: Malonyl-[acp] methyl ester => 3-Ketoglutaryl-[acp] methyl ester. Malonyl-[acp] methyl ester + Malonyl-[acyl-carrier protein] <=> 3-Ketoglutaryl-[acp] methyl ester + CO2 + Acyl-carrier protein (R10115, EC 2.3.1.179). Catalysed by 3-oxoacyl-[acyl-carrier-protein] synthase II: HPPN135_02750.
Step 3: 3-Ketoglutaryl-[acp] methyl ester => 3-Hydroxyglutaryl-[acp] methyl ester. 3-Ketoglutaryl-[acp] methyl ester + NADPH + H+ <=> 3-Hydroxyglutaryl-[acp] methyl ester + NADP+ (R10116, EC 1.1.1.100). Catalysed by 3-oxoacyl-[acyl-carrier protein] reductase: fabG (HPPN135_02765).
Step 4: 3-Hydroxyglutaryl-[acp] methyl ester => Enoylglutaryl-[acp] methyl ester. 3-Hydroxyglutaryl-[acp] methyl ester <=> Enoylglutaryl-[acp] methyl ester + H2O (R10117, EC 4.2.1.59). Catalysed by 3-hydroxyacyl-[acyl-carrier-protein] dehydratase: fabZ (HPPN135_07055).
Step 5: Enoylglutaryl-[acp] methyl ester => Glutaryl-[acp] methyl ester. Enoylglutaryl-[acp] methyl ester + NADPH + H+ <=> Glutaryl-[acp] methyl ester + NADP+ (R10118, EC 1.3.1.10). Catalysed by enoyl-[acyl-carrier protein] reductase I: HPPN135_00985.
Step 6: Glutaryl-[acp] methyl ester => 3-Ketopimeloyl-[acp] methyl ester. Glutaryl-[acp] methyl ester + Malonyl-[acyl-carrier protein] <=> 3-Ketopimeloyl-[acp] methyl ester + CO2 + Acyl-carrier protein (R10119, EC 2.3.1.179). Catalysed by 3-oxoacyl-[acyl-carrier-protein] synthase II: HPPN135_02750.
Step 7: 3-Ketopimeloyl-[acp] methyl ester => 3-Hydroxypimeloyl-[acp] methyl ester. 3-Ketopimeloyl-[acp] methyl ester + NADPH + H+ <=> 3-Hydroxypimeloyl-[acp] methyl ester + NADP+ (R10120, EC 1.1.1.100). Catalysed by 3-oxoacyl-[acyl-carrier protein] reductase: fabG.
Step 8: 3-Hydroxypimeloyl-[acp] methyl ester => Enoylpimeloyl-[acp] methyl ester. 3-Hydroxypimeloyl-[acp] methyl ester <=> Enoylpimeloyl-[acp] methyl ester + H2O (R10121, EC 4.2.1.59). Catalysed by 3-hydroxyacyl-[acyl-carrier-protein] dehydratase: fabZ.
Step 9: Enoylpimeloyl-[acp] methyl ester => Pimeloyl-[acyl-carrier protein] methyl ester. Enoylpimeloyl-[acp] methyl ester + NADPH + H+ <=> Pimeloyl-[acyl-carrier protein] methyl ester + NADP+ (R10122, EC 1.3.1.10). Catalysed by enoyl-[acyl-carrier protein] reductase I: HPPN135_00985.
Step 10: Pimeloyl-[acyl-carrier protein] methyl ester => Pimeloyl-[acyl-carrier protein]. Reaction R09725. No gene is listed for this step.

Further reactions
- 8-Amino-7-(carboxyamino)nonanoate => Dethiobiotin. 8-Amino-7-(carboxyamino)nonanoate + ATP <=> Dethiobiotin + ADP + Orthophosphate (R12934, EC 6.3.3.3). Catalysed by dethiobiotin synthetase: HPPN135_00140.
- Biotin => Biotinyl-5'-AMP. ATP + Biotin <=> Diphosphate + Biotinyl-5'-AMP (R01074, EC 6.3.4.15). Catalysed by BirA family transcriptional regulator, biotin operon repressor / biotin---[acetyl-CoA-carboxylase] ligase: HPPN135_05825.
- Biotinyl-5'-AMP => Holo-[carboxylase]. Biotinyl-5'-AMP + Apo-[carboxylase] <=> AMP + Holo-[carboxylase] (R05145, EC 6.3.4.15). Catalysed by BirA family transcriptional regulator, biotin operon repressor / biotin---[acetyl-CoA-carboxylase] ligase: HPPN135_05825.

The pathway described above: Biotin metabolism - Helicobacter pylori Puno135
KEGG pathway heu00780
Class: Metabolism > Metabolism of cofactors and vitamins

Modules complete in this genome
- Biotin biosynthesis, pimeloyl-ACP/CoA => biotin (M00123)
